One subsystem of MCF7_ecModel_deletions_AcCoA (SysBioChalmers/EnzymeConstrained_humanModels), a genome-scale metabolic model of Homo sapiens: 70 reactions and 49 genes.

1. (arm)
   ADP + CTP -> pmet_HMR_4028  (cytosol)
   Genes: NME3 or NME4 or NME7 or NME6 or NME2

2. (arm)
   ADP + CTP -> pmet_HMR_4030  (mitochondria)
   Genes: NME3 or NME4 or NME7 or NME6 or NME2

3. (arm)
   ADP + dCTP -> pmet_HMR_4670  (cytosol)
   Genes: NME3 or NME4 or NME7 or NME6 or NME2

4. (arm)
   ADP + dUTP -> pmet_HMR_4673  (cytosol)
   Genes: NME3 or NME4 or NME7 or NME6 or NME2

5. (arm)
   ATP + dUDP -> pmet_HMR_4675  (mitochondria)
   Genes: NME3 or NME4 or NME7 or NME6 or NME2

6. (arm)
   H+ + NADPH + oxidized thioredoxin -> pmet_HMR_3931  (cytosol)
   Genes: TXNRD2 or TXNRD3 or TXNRD1

7. (No1)
   ADP [cytosol] + UDP [cytosol] + 1.47754e-06 prot_P30085 [extracellular] -> ATP [cytosol] + UMP [cytosol]
   Genes: CMPK1

8. (No1)
   H2O [cytosol] + UMP [cytosol] + 9.61169e-07 prot_Q9H0P0 [extracellular] -> Pi [cytosol] + uridine [cytosol]
   Genes: NT5C3A

9. (arm)
   ITP + uridine -> pmet_HMR_3969  (cytosol)
   Genes: UCK1 or UCK2

10. (No1)
   Pi [cytosol] + uridine [cytosol] + 7.73754e-06 prot_Q16831 [extracellular] -> ribose-1-phosphate [cytosol] + uracil [cytosol]
   Genes: UPP1

11. (reversible) (No1)
   ribose-1-phosphate [cytosol] + uracil [cytosol] + 6.5591e-05 prot_Q16831 [extracellular] -> Pi [cytosol] + uridine [cytosol]
   Genes: UPP1

12. (arm)
   ATP + uridine -> pmet_HMR_5299  (cytosol)
   Genes: UCK1 or UCK2 or UCKL1

13. (arm)
   dUTP + uridine -> pmet_HMR_5352  (cytosol)
   Genes: UCK1 or UCK2 or UCKL1

14. HMR_4343, EC 2.4.2.9
   PRPP + uracil -> PPi + UMP  (cytosol)
   Genes: UPRT

15. (reversible) (No1)
   ATP [cytosol] + UMP [cytosol] + 1.47754e-06 prot_P30085 [extracellular] -> ADP [cytosol] + UDP [cytosol]
   Genes: CMPK1

16. (No1)
   2 ATP [cytosol] + glutamine [cytosol] + H+ [cytosol] + H2O [cytosol] + HCO3- [cytosol] + 2.22222e-07 prot_P27708 [extracellular] -> 2 ADP [cytosol] + carbamoyl-phosphate [cytosol] + glutamate [cytosol] + Pi [cytosol]
   Genes: CAD

17. (reversible) (No1)
   aspartate [cytosol] + carbamoyl-phosphate [cytosol] + 1.04428e-07 prot_P27708 [extracellular] -> N-carbamoyl-L-aspartate [cytosol] + Pi [cytosol]
   Genes: CAD

18. (No1)
   N-carbamoyl-L-aspartate [cytosol] + Pi [cytosol] + 0.000112007 prot_P27708 [extracellular] -> aspartate [cytosol] + carbamoyl-phosphate [cytosol]
   Genes: CAD

19. (reversible) (No1)
   N-carbamoyl-L-aspartate [cytosol] + 0.000112007 prot_P27708 [extracellular] -> (S)-dihydroorotate [cytosol] + H2O [cytosol]
   Genes: CAD

20. (No1)
   (S)-dihydroorotate [cytosol] + H2O [cytosol] + 0.000148544 prot_P27708 [extracellular] -> N-carbamoyl-L-aspartate [cytosol]
   Genes: CAD

21. (No1)
   (S)-dihydroorotate [cytosol] + ubiquinone [mitochondria] + 3.22997e-06 prot_Q02127 [extracellular] -> orotate [cytosol] + ubiquinol [mitochondria]
   Genes: DHODH

22. (reversible) (No1)
   orotate [cytosol] + PRPP [cytosol] + 2.57202e-05 prot_P11172 [extracellular] -> orotidine-5-phosphate [cytosol] + PPi [cytosol]
   Genes: UMPS

23. (No1)
   orotidine-5-phosphate [cytosol] + 3.42936e-05 prot_P11172 [extracellular] -> CO2 [cytosol] + UMP [cytosol]
   Genes: UMPS

24. (No1)
   orotidine-5-phosphate [cytosol] + PPi [cytosol] + 3.42936e-05 prot_P11172 [extracellular] -> orotate [cytosol] + PRPP [cytosol]
   Genes: UMPS

25. (reversible) (No1)
   orotate [cytosol] + ubiquinol [mitochondria] + 3.7037e-06 prot_Q02127 [extracellular] -> (S)-dihydroorotate [cytosol] + ubiquinone [mitochondria]
   Genes: DHODH

26. (arm)
   H2O + UDP -> pmet_HMR_4059  (endoplasmic reticulum)
   Genes: ENTPD2 or ENTPD1 or CANT1 or ENTPD5 or ENTPD8 or ENTPD4 or ENTPD6

27. (arm)
   H2O + UDP -> pmet_HMR_4060  (extracellular)
   Genes: ENTPD2 or ENTPD1 or CANT1 or ENTPD5 or ENTPD8 or ENTPD4 or ENTPD6

28. (arm)
   H2O + UDP-glucose -> pmet_HMR_4127  (cytosol)
   Genes: NUDT14 or ENPP1

29. (arm)
   CMP + H2O -> pmet_HMR_4177  (cytosol)
   Genes: ACP3 or NT5C2 or NT5C3A or NT5C or NT5E or NT5C3B or NT5M

30. (arm)
   CMP + H2O -> pmet_HMR_4179  (extracellular)
   Genes: ACP3 or NT5C2 or NT5C3A or NT5C or NT5E or NT5C3B or NT5M

31. (arm)
   cytidine + GTP -> pmet_HMR_4182  (cytosol)
   Genes: FAM20B or FN3KRP or NOL9 or FN3K or FGGY

32. (arm)
   CDP + H2O -> pmet_HMR_4183  (extracellular)
   Genes: ENTPD1 or ENTPD8

33. (arm)
   CTP + H2O -> pmet_HMR_4192  (extracellular)
   Genes: ENTPD1 or ENTPD8

34. (No1)
   ATP [cytosol] + deoxycytidine [cytosol] + 0.000694444 prot_P27707 [extracellular] -> ADP [cytosol] + dCMP [cytosol]
   Genes: DCK

35. (arm)
   dCMP + H2O -> pmet_HMR_4510  (cytosol)
   Genes: ACP3 or NT5C2 or NT5C3A or NT5C or NT5E or NT5C3B or NT5M

36. (reversible) (No1)
   ATP [cytosol] + dCMP [cytosol] + 3.80518e-06 prot_P30085 [extracellular] -> ADP [cytosol] + dCDP [cytosol]
   Genes: CMPK1

37. (No1)
   ADP [cytosol] + dCDP [cytosol] + 1.47754e-06 prot_P30085 [extracellular] -> ATP [cytosol] + dCMP [cytosol]
   Genes: CMPK1

38. (reversible) (arm)
   ATP + dCDP -> pmet_HMR_4670_REV  (cytosol)
   Genes: NME3 or NME4 or NME7 or NME6 or NME2

39. (arm)
   dUTP + H2O -> pmet_HMR_4643  (mitochondria)
   Genes: ITPA or DUT

40. (arm)
   cytidine + dUTP -> pmet_HMR_4676  (cytosol)
   Genes: UCK1 or UCK2 or UCKL1

41. (No1)
   deoxyuridine [cytosol] + dGTP [cytosol] + 5.24109e-05 prot_P04183 [extracellular] -> dGDP [cytosol] + dUMP [cytosol]
   Genes: TK1

42. (arm)
   dUMP + H2O -> pmet_HMR_4642  (cytosol)
   Genes: NT5C or NT5M

43. (No1)
   5,10-methylene-THF [cytosol] + dUMP [cytosol] + 5.78704e-06 prot_P04818 [extracellular] -> dihydrofolate [cytosol] + dTMP [cytosol]
   Genes: TYMS

44. (reversible) (No1)
   dihydrofolate [cytosol] + dTMP [cytosol] + 5.78704e-06 prot_P04818 [extracellular] -> 5,10-methylene-THF [cytosol] + dUMP [cytosol]
   Genes: TYMS

45. (arm)
   dTMP + H2O -> pmet_HMR_4056  (cytosol)
   Genes: ACP3 or NT5C2 or NT5C3A or NT5C or NT5E or NT5C3B or NT5M

46. (reversible) (No1)
   ATP [cytosol] + dTMP [cytosol] + 9.25926e-05 prot_P23919 [extracellular] -> ADP [cytosol] + dTDP [cytosol]
   Genes: DTYMK

47. (No1)
   ADP [cytosol] + dTDP [cytosol] + 5.78704e-05 prot_P23919 [extracellular] -> ATP [cytosol] + dTMP [cytosol]
   Genes: DTYMK

48. (No1)
   dTDP [cytosol] + PEP [cytosol] + 2.35007e-07 prot_P14618 [extracellular] -> dTTP [cytosol] + pyruvate [cytosol]
   Genes: PKM

49. (arm)
   dADP + dTTP -> pmet_HMR_6614  (cytosol)
   Genes: NME3 or NME4 or NME7 or NME6 or NME2

50. (arm)
   ADP + dTTP -> pmet_HMR_4635  (cytosol)
   Genes: NME3 or NME4 or NME7 or NME6 or NME2

51. (reversible) (No1)
   dTTP [cytosol] + pyruvate [cytosol] + 2.35007e-07 prot_P14618 [extracellular] -> dTDP [cytosol] + PEP [cytosol]
   Genes: PKM

52. (reversible) (arm)
   dATP + dTDP -> pmet_HMR_6614_REV  (cytosol)
   Genes: NME3 or NME4 or NME7 or NME6 or NME2

53. (reversible) (arm)
   ATP + dTDP -> pmet_HMR_4635_REV  (cytosol)
   Genes: NME3 or NME4 or NME7 or NME6 or NME2

54. (No1)
   PEP [cytosol] + UDP [cytosol] + 2.35007e-07 prot_P14618 [extracellular] -> pyruvate [cytosol] + UTP [cytosol]
   Genes: PKM

55. (arm)
   ADP + UTP -> pmet_HMR_4006  (cytosol)
   Genes: NME3 or NME4 or NME7 or NME6 or NME2

56. (arm)
   ATP + NH3 + UTP -> pmet_HMR_4032  (cytosol)
   Genes: CTPS2 or CTPS1

57. (arm)
   ATP + glutamine + H2O + UTP -> pmet_HMR_4194  (cytosol)
   Genes: CTPS2 or CTPS1

58. (No1)
   deoxyuridine [mitochondria] + dGTP [mitochondria] + 5.24109e-05 prot_O00142 [extracellular] -> dGDP [mitochondria] + dUMP [mitochondria]
   Genes: TK2

59. (reversible) (arm)
   ATP + UDP -> pmet_HMR_4006_REV  (cytosol)
   Genes: NME3 or NME4 or NME7 or NME6 or NME2

60. (reversible) (arm)
   ATP + CDP -> pmet_HMR_4028_REV  (cytosol)
   Genes: NME3 or NME4 or NME7 or NME6 or NME2

61. (reversible) (arm)
   ATP + CDP -> pmet_HMR_4030_REV  (mitochondria)
   Genes: NME3 or NME4 or NME7 or NME6 or NME2

62. (reversible) (arm)
   ATP + dUDP -> pmet_HMR_4673_REV  (cytosol)
   Genes: NME3 or NME4 or NME7 or NME6 or NME2

63. HMR_8072
   2-deoxy-D-ribose-1-phosphate + H2O -> deoxyribose + Pi  (cytosol)
   Genes: UCK1 or UCK2 or UCKL1

64. (arm)
   dADP + dTTP -> pmet_HMR_6615  (mitochondria)
   Genes: NME3 or NME4 or NME7 or NME6 or NME2

65. (arm)
   dTMP + H2O -> pmet_HMR_4484  (mitochondria)
   Genes: ACP3 or NT5C2 or NT5C3A or NT5C or NT5E or NT5C3B or NT5M

66. (No1)
   2-deoxy-D-ribose-1-phosphate [cytosol] + thymine [cytosol] + 2.52525e-06 prot_P00491 [extracellular] -> Pi [cytosol] + thymidine [cytosol]
   Genes: PNP

67. (reversible) (No1)
   Pi [cytosol] + thymidine [cytosol] + 2.52525e-06 prot_P00491 [extracellular] -> 2-deoxy-D-ribose-1-phosphate [cytosol] + thymine [cytosol]
   Genes: PNP

68. (No1)
   dADP [mitochondria] + dTDP [mitochondria] + 5.78704e-05 prot_P23919 [extracellular] -> dATP [mitochondria] + dTMP [mitochondria]
   Genes: DTYMK

69. (reversible) (arm)
   dATP + dTDP -> pmet_HMR_6615_REV  (mitochondria)
   Genes: NME3 or NME4 or NME7 or NME6 or NME2

70. (reversible) (No1)
   dATP [mitochondria] + dTMP [mitochondria] + 9.25926e-05 prot_P23919 [extracellular] -> dADP [mitochondria] + dTDP [mitochondria]
   Genes: DTYMK

Subsystem: Pyrimidine metabolism